208224.0 (lanl/friendlyNets): biotin biosynthesis I
Organism: Enterobacter kobei
10 reactions and 8 genes.
The model file names no subsystems; reactions are grouped by the subsystem or pathway that their identifiers have in BiGG, VMH, KEGG or MetaCyc, so a group may be only a fragment of its pathway.

reaction | equation | compartment | EC | gene rule | PMID
rxn41452_c0 | S-Adenosyl-L-methionine + Malonyl-acyl-carrierprotein- ⇌ S-Adenosyl-homocysteine + Malonyl-acp-methyl-ester | cytosol | 2.1.1.197 | WP_014883074.1 | -
3-oxo-glutaryl-[acp] methyl ester synthase | Malonyl-acp-methyl-ester + Malonyl-acyl-carrierprotein- ⇌ CO2 + ACP + 3-Ketoglutaryl-ACP-methyl-ester | cytosol | - | fabB [WP_014884674.1] or WP_023337501.1 or fabF [WP_014883379.1] | -
3-oxo-glutaryl-[acp] methyl ester reductase | 3-Ketoglutaryl-ACP-methyl-ester + NADPH + H+ ⇌ 3-Hydroxyglutaryl-ACP-methyl-ester + NADP | cytosol | 1.1.1.100 | fabG [WP_008500795.1] | -
RXN-11477 | 3-Hydroxyglutaryl-ACP-methyl-ester → H2O + Enoylglutaryl-ACP-methyl-esters | cytosol | 4.2.1.59 | fabZ [WP_010426706.1] | -
RXN-11478 | Enoylglutaryl-ACP-methyl-esters + NADPH + H+ ⇌ Glutaryl-ACP-methyl-esters + NADP | cytosol | 1.3.1.10 | fabI [WP_003856831.1] | -
RXN-11479 | Malonyl-acyl-carrierprotein- + Glutaryl-ACP-methyl-esters → CO2 + ACP + 3-Ketopimeloyl-ACP-methyl-esters | cytosol | 2.3.1.41 | fabB [WP_014884674.1] | -
3-oxo-pimeloyl-[acp] methyl ester reductase | 3-Ketopimeloyl-ACP-methyl-esters + NADPH + H+ ⇌ NADP + 3-hydroxypimeloyl-ACP-methyl-esters | cytosol | 1.1.1.100 | fabG [WP_008500795.1] | -
RXN-11481 | 3-hydroxypimeloyl-ACP-methyl-esters → H2O + Enoylpimeloyl-ACP-methyl-esters | cytosol | 4.2.1.59 | fabZ [WP_010426706.1] | -
RXN-11482 | Enoylpimeloyl-ACP-methyl-esters + NADPH + H+ ⇌ NADP + O-[S-(6-methoxycarbonylhexanoyl)pantetheine-4'-phosphoryl]-L-serine(1-) residue | cytosol | 1.3.1.10 | fabI [WP_003856831.1] | -
biotin synthase | 2 S-Adenosyl-L-methionine + L-Cysteine + Dethiobiotin → L-Alanine + 2 L-Methionine + BIOT + 2 5'-Deoxyadenosine | cytosol | 2.8.1.6 | bioB [WP_008501133.1] | -

Genes: fabG, fabI, fabZ, fabB, WP_023337501.1, fabF, WP_014883074.1, bioB